Lysine degradation - Staphylococcus aureus Bmb9393 (MRSA)
KEGG pathway saur00310
Organism: Staphylococcus aureus Bmb9393 (MRSA) (Prokaryotes > Bacteria > Bacilli > Staphylococcus)
Genes are placed on KEGG's reference pathway by orthology. The organism may not use every step.
Class: Metabolism > Amino acid metabolism

Reactions
* Glutaryl-CoA => Crotonoyl-CoA. Glutaryl-CoA + Electron-transferring flavoprotein <=> Crotonoyl-CoA + Reduced electron-transferring flavoprotein + CO2 (R02488, EC 1.3.8.6). Catalysed by glutaryl-CoA dehydrogenase: SABB_01619.
* Acetoacetyl-CoA => Acetyl-CoA. 2 Acetyl-CoA <=> CoA + Acetoacetyl-CoA (R00238, EC 2.3.1.9). Catalysed by acetyl-CoA C-acetyltransferase: vraB (SABB_00626), SABB_02275.
* [Dihydrolipoyllysine-residue succinyltransferase] S-glutaryldihydrolipoyllysine => Glutaryl-CoA. Glutaryl-CoA + Enzyme N6-(dihydrolipoyl)lysine <=> CoA + [Dihydrolipoyllysine-residue succinyltransferase] S-glutaryldihydrolipoyllysine (R02571, EC 2.3.1.61). Catalysed by 2-oxoglutarate dehydrogenase E2 component (dihydrolipoamide succinyltransferase): odhB (SABB_00101).
* Enzyme N6-(dihydrolipoyl)lysine => Enzyme N6-(lipoyl)lysine. Enzyme N6-(dihydrolipoyl)lysine + NAD+ <=> Enzyme N6-(lipoyl)lysine + NADH + H+ (R07618, EC 1.8.1.4). Catalysed by dihydrolipoyl dehydrogenase: bfmBC (SABB_00441), pdhD (SABB_01060).
* D-Lysine <=> 6-Amino-2-oxohexanoate. D-Lysine + 2-Oxo acid <=> 6-Amino-2-oxohexanoate + D-Amino acid (R02851, EC 2.6.1.21). Catalysed by D-alanine transaminase: dat (SABB_01875).
* 4-Trimethylammoniobutanal => 4-Trimethylammoniobutanoate. 4-Trimethylammoniobutanal + NAD+ + H2O <=> 4-Trimethylammoniobutanoate + NADH + H+ (R03283, EC 1.2.1.3). Catalysed by aldehyde dehydrogenase (NAD+): aldA (SABB_01674), SABB_02447.
